1261066.4 (emmamglass/bacterialvaginosis_interactions): Fatty acid biosynthesis
Organism: Gardnerella vaginalis JCP8108
33 reactions and 7 genes.
The model file names no subsystems; reactions are grouped by the subsystem or pathway that their identifiers have in BiGG, VMH, KEGG or MetaCyc, so a group may be only a fragment of its pathway.
The model names genes by KEGG entries, such as dwd:DSCW_59060. These are probably homologs, not this organism's own genes.

1. (3R)-3-Hydroxypalmitoyl-[acyl-carrier-protein]:NADP+ oxidoreductase (rxn31257_c), EC 1.1.1.100, 2.3.1.85, 2.3.1.86
   R-3-hydroxypalmitoyl-acyl-carrierprotein- + NADP + 2 H+ ⇌ 3-oxohexadecanoyl-acp + NADPH  (cytosol)
   Genes: dwd:DSCW_59060 or gvg:HMPREF0421_21228 or gvh:HMPREF9231_0565

2. 3-oxoacyl-[acyl-carrier-protein] synthase (rxn31276_c), EC 2.3.1.179, 2.3.1.180, 2.3.1.41
   Myristoyl-ACP + Malonyl-acyl-carrierprotein- ⇌ ACP + CO2 + 3-oxohexadecanoyl-acp  (cytosol)
   Genes: gvg:HMPREF0421_21228

3. Acetoacetyl-[Acyl-Carrier Protein] Synthase (rxn37965_c), EC 2.3.1.179, 2.3.1.180, 2.3.1.41
   Acetyl-ACP + Malonyl-acyl-carrierprotein- ⇌ CO2 + Acetoacetyl-ACP + ACP  (cytosol)
   Genes: gvg:HMPREF0421_21228

4. (3R)-3-Hydroxybutanoyl-[acyl-carrier protein]:NADP+ oxidoreductase (rxn31254_c), EC 1.1.1.100, 2.3.1.85, 2.3.1.86
   (R)-3-Hydroxybutanoyl-[acyl-carrier protein] + NADP ⇌ Acetoacetyl-ACP + NADPH  (cytosol)
   Genes: dwd:DSCW_59060 or gvg:HMPREF0421_21228 or gvh:HMPREF9231_0565

5. 3-Oxoacyl-[Acyl-Carrier-Protein] Synthase Homolog (rxn30096_c), EC 2.3.1.-, 2.3.1.179, 2.3.1.41
   hexadecanoyl-acp + H+ + Malonyl-acyl-carrierprotein- ⇌ 3-Oxostearoyl-[acp] + CO2 + ACP  (cytosol)
   Genes: gvg:HMPREF0421_21228

6. Beta-Ketoacyl-Acp Synthetase (rxn38490_c), EC 2.3.1.179, 2.3.1.180, 2.3.1.41
   Dodecanoyl-ACP + Malonyl-acyl-carrierprotein- ⇌ CO2 + 3-oxotetradecanoyl-acp + ACP  (cytosol)
   Genes: gvg:HMPREF0421_21228

7. 3-Oxo-Meristoyl-[Acyl-Carrier Protein] Reductase (rxn38492_c), EC 1.1.1.100, 2.3.1.85, 2.3.1.86
   HMA + NADP ⇌ 3-oxotetradecanoyl-acp + NADPH  (cytosol)
   Genes: dwd:DSCW_59060 or gvg:HMPREF0421_21228 or gvh:HMPREF9231_0565

8. 3-oxo-dodecanoyl-[acyl-carrier protein] synthase (rxn38487_c), EC 2.3.1.179, 2.3.1.180, 2.3.1.41
   Decanoyl-ACP + Malonyl-acyl-carrierprotein- ⇌ CO2 + 3-oxododecanoyl-acp + ACP  (cytosol)
   Genes: gvg:HMPREF0421_21228

9. 3-Oxo-Dodecanoyl-[Acyl-Carrier Protein] Reductase (rxn38489_c), EC 1.1.1.100, 2.3.1.85, 2.3.1.86
   D-3-Hydroxydodecanoyl-[acp] + NADP ⇌ 3-oxododecanoyl-acp + NADPH  (cytosol)
   Genes: dwd:DSCW_59060 or gvg:HMPREF0421_21228 or gvh:HMPREF9231_0565

10. FabD (rxn30156_c), EC 2.3.1.39, 2.3.1.85, 2.3.1.86
   Malonyl-CoA + H+ + ACP ⇌ CoA + Malonyl-acyl-carrierprotein-  (cytosol)
   Genes: gvg:HMPREF0421_21228

11. 3-oxo-decanoyl-[acyl-carrier protein] synthase (rxn38486_c), EC 2.3.1.179, 2.3.1.180, 2.3.1.41
   Octanoyl-ACP + Malonyl-acyl-carrierprotein- ⇌ CO2 + 3-oxodecanoyl-acp + ACP  (cytosol)
   Genes: gvg:HMPREF0421_21228

12. (3R)-3-Hydroxydecanoyl-[acyl-carrier-protein]:NADP+ oxidoreductase (rxn31255_c), EC 1.1.1.100, 2.3.1.85, 2.3.1.86
   (R)-3-Hydroxydecanoyl-[acyl-carrier protein] + NADP ⇌ 3-oxodecanoyl-acp + NADPH + H+  (cytosol)
   Genes: dwd:DSCW_59060 or gvg:HMPREF0421_21228 or gvh:HMPREF9231_0565

13. 3-oxoacyl-[acyl-carrier-protein] synthase III, beta-ketoacyl-ACP synthase III / 3-ketoacyl-acyl carrier protein synthase III (KAS III) (rxn31225_c), EC 2.3.1.179, 2.3.1.180, 2.3.1.38
   Acetyl-CoA + ACP ⇌ CoA + Acetyl-ACP  (cytosol)
   Genes: gvg:HMPREF0421_21228

14. 3-oxo-hexanoyl-[acyl-carrier protein] synthase (rxn38482_c), EC 2.3.1.179, 2.3.1.180, 2.3.1.41
   Butyryl-ACP + Malonyl-acyl-carrierprotein- ⇌ CO2 + 3-Oxohexanoyl-[acp] + ACP  (cytosol)
   Genes: gvg:HMPREF0421_21228

15. 3-Hydroxyhexanoyl-[Acyl-Carrier Protein] Reductase (rxn38484_c), EC 1.1.1.100, 2.3.1.85, 2.3.1.86
   D-3-Hydroxyhexanoyl-[acp] + NADP ⇌ 3-Oxohexanoyl-[acp] + NADPH  (cytosol)
   Genes: dwd:DSCW_59060 or gvg:HMPREF0421_21228 or gvh:HMPREF9231_0565

16. 3-oxo-octanoyl-[acyl-carrier protein] synthase (rxn38485_c), EC 2.3.1.179, 2.3.1.180, 2.3.1.41
   H+ + Hexanoyl-ACP + Malonyl-acyl-carrierprotein- ⇌ CO2 + 3-oxooctanoyl-acp + ACP  (cytosol)
   Genes: gvg:HMPREF0421_21228

17. (3R)-3-Hydroxyoctanoyl-[acyl-carrier-protein]:NADP+ oxidoreductase (rxn31256_c), EC 1.1.1.100, 2.3.1.85, 2.3.1.86
   (R)-3-Hydroxyoctanoyl-[acyl-carrier protein] + NADP ⇌ 3-oxooctanoyl-acp + NADPH + H+  (cytosol)
   Genes: dwd:DSCW_59060 or gvg:HMPREF0421_21228 or gvh:HMPREF9231_0565

18. Trans Dodec-2-Enoyl-[Acp] Reductase (rxn25749_c), EC 1.3.1.9, 2.3.1.86
   Dodecanoyl-ACP + NAD ⇌ (2E)-Dodecenoyl-[acp] + NADH + 2 H+  (cytosol)
   Genes: gvg:HMPREF0421_21228

19. Fatty-Acid Synthase (rxn31325_c), EC 2.3.1.85, 2.3.1.86, 4.2.1.58
   D-3-Hydroxydodecanoyl-[acp] ⇌ H2O + (2E)-Dodecenoyl-[acp]  (cytosol)
   Genes: gvg:HMPREF0421_21228

20. 2enoyl-acp reductase (c10:0) (rxn31272_c), EC 1.3.1.9, 2.3.1.86
   Decanoyl-ACP + NAD ⇌ (2E)-Decenoyl-[acp] + NADH + 2 H+  (cytosol)
   Genes: gvg:HMPREF0421_21228

21. Fatty-Acid Synthase (rxn31324_c), EC 2.3.1.85, 2.3.1.86, 4.2.1.58
   (R)-3-Hydroxydecanoyl-[acyl-carrier protein] ⇌ H2O + H+ + (2E)-Decenoyl-[acp]  (cytosol)
   Genes: gvg:HMPREF0421_21228

22. Fatty-Acid Synthase (rxn31323_c), EC 2.3.1.85, 2.3.1.86, 4.2.1.58
   (R)-3-Hydroxyoctanoyl-[acyl-carrier protein] ⇌ (2E)-Octenoyl-[acp] + H2O  (cytosol)
   Genes: gvg:HMPREF0421_21228

23. Trans Oct-2-Enoyl-[Acp] Reductase (rxn25746_c), EC 1.3.1.9, 2.3.1.86
   Octanoyl-ACP + NAD ⇌ NADH + H+ + (2E)-Octenoyl-[acp]  (cytosol)
   Genes: gvg:HMPREF0421_21228

24. Fatty-Acid Synthase (rxn31326_c), EC 2.3.1.85, 2.3.1.86, 4.2.1.59
   HMA ⇌ (2E)-Tetradecenoyl-[acp] + H2O  (cytosol)
   Genes: gvg:HMPREF0421_21228

25. C-acyltransferase(decarboxylating, oxoacyl- and enoyl-reducing) (rxn31275_c), EC 1.3.1.9, 2.3.1.86
   NAD + Myristoyl-ACP ⇌ NADH + 2 H+ + (2E)-Tetradecenoyl-[acp]  (cytosol)
   Genes: gvg:HMPREF0421_21228

26. 2enoyl-acp reductase (c16:0) (rxn31277_c), EC 1.3.1.9, 2.3.1.86
   NAD + hexadecanoyl-acp ⇌ (2E)-Hexadecenoyl-[acp] + NADH + H+  (cytosol)
   Genes: gvg:HMPREF0421_21228

27. Fatty-Acid Synthase (rxn31327_c), EC 2.3.1.85, 2.3.1.86, 4.2.1.61
   2 H+ + R-3-hydroxypalmitoyl-acyl-carrierprotein- ⇌ H2O + (2E)-Hexadecenoyl-[acp]  (cytosol)
   Genes: gvg:HMPREF0421_21228

28. Trans Hex-2-Enoyl-[Acp]-Reductase (rxn25745_c), EC 1.3.1.9, 2.3.1.86
   Hexanoyl-ACP + NAD ⇌ (2E)-Hexenoyl-[acp] + NADH + H+  (cytosol)
   Genes: gvg:HMPREF0421_21228

29. Fatty-Acid Synthase (rxn31322_c), EC 2.3.1.85, 2.3.1.86, 4.2.1.58
   D-3-Hydroxyhexanoyl-[acp] ⇌ H2O + (2E)-Hexenoyl-[acp]  (cytosol)
   Genes: gvg:HMPREF0421_21228

30. 2enoyl-acp reductase (c4:0) (rxn31253_c), EC 1.3.1.9, 2.3.1.86
   Butyryl-ACP + NAD ⇌ But-2-enoyl-[acyl-carrier protein] + NADH + 2 H+  (cytosol)
   Genes: gvg:HMPREF0421_21228

31. Crotonoyl-[Acyl-Carrier-Protein] Hydratase (rxn31321_c), EC 4.2.1.58
   (R)-3-Hydroxybutanoyl-[acyl-carrier protein] ⇌ H2O + But-2-enoyl-[acyl-carrier protein]  (cytosol)
   Genes: gvg:HMPREF0421_21228

32. Acyl-Coenzyme A Ligase (rxn37337_c), EC 6.2.1.3
   Palmitate + ATP + CoA → Palmitoyl-CoA + PPi + AMP + H+  (cytosol)
   Genes: gvg:HMPREF0421_20805 or gvh:HMPREF9231_0620 or gvh:HMPREF9231_0834

33. ACCOACr (rxn38011_c), EC 6.4.1.2
   ATP + Acetyl-CoA + H2CO3 → ADP + Phosphate + H+ + Malonyl-CoA  (cytosol)
   Genes: gvg:HMPREF0421_21230